One subsystem of 645512.3 (emmamglass/ProbioticsAndWomensHealth), a genome-scale metabolic model of Jonquetella anthropi E3_33 E1: 3 reactions and 2 genes.
The model file names no subsystems; reactions are grouped by the subsystem or pathway that their identifiers have in BiGG, VMH, KEGG or MetaCyc, so a group may be only a fragment of its pathway.
The model names genes by KEGG entries, such as mta:Moth_1911. These are probably homologs, not this organism's own genes.

1. 2-phenyl-1,3-propanediol monocarbamate:NAD+ oxidoreductase, EC 1.1.1.1
   2-Phenyl-1,3-propanediol monocarbamate + NAD <=> 3-Carbamoyl-2-phenylpropionaldehyde + NADH + H+  (cytosol)
   Genes: mta:Moth_1911 or llr:llh_4810

2. 4-hydroxy-5-phenyltetrahydro-1,3-oxazin-2-one:NAD+ oxidoreductase, EC 1.1.1.1
   4-Hydroxy-5-phenyltetrahydro-1,3-oxazin-2-one + NAD => 5-Phenyl-1,3-oxazinane-2,4-dione + NADH + H+  (cytosol)
   Genes: mta:Moth_1911 or llr:llh_4810

3. alcophosphamide:NAD+ oxidoreductase, EC 1.1.1.1
   Aldophosphamide + NADH + H+ <=> Alcophosphamide + NAD  (cytosol)
   Genes: mta:Moth_1911 or llr:llh_4810

Genes: mta:Moth_1911, llr:llh_4810

Subsystem: Drug metabolism - cytochrome P450